One subsystem of 871325.0 (lanl/friendlyNets), a genome-scale metabolic model of Bacteroides faecichinchillae: 16 reactions and 13 genes.
The model file names no subsystems; reactions are grouped by the subsystem or pathway that their identifiers have in BiGG, VMH, KEGG or MetaCyc, so a group may be only a fragment of its pathway.

1. ATP:L-glutamate 5-phosphotransferase, EC 2.7.2.11
   L-Glutamate + ATP → L-Glutamyl 5-phosphate + ADP  (cytosol)
   Genes: SHE55179.1

2. L-glutamate-5-semialdehyde:NADP+ 5-oxidoreductase (phosphorylating), EC 1.2.1.41
   NADPH + H+ + L-Glutamyl 5-phosphate → L-Glutamate5-semialdehyde + NADP + Phosphate  (cytosol)
   Genes: SHE55026.1

3. L-glutamate 5-semialdehyde dehydratase (spontaneous)
   L-Glutamate5-semialdehyde → H2O + H+ + 1-Pyrroline-5-carboxylate  (cytosol)

4. L-Proline:NADP+ 5-oxidoreductase, EC 1.5.1.2
   NADP + L-Proline ⇌ 1-Pyrroline-5-carboxylate + NADPH + 2 H+  (cytosol)
   Genes: SHE55952.1

5. L-Proline:NAD+ 5-oxidoreductase, EC 1.5.1.2
   NAD + L-Proline ⇌ NADH + 2 H+ + 1-Pyrroline-5-carboxylate  (cytosol)
   Genes: SHE55952.1

6. L-Ornithine:2-oxo-acid aminotransferase, EC 2.6.1.13
   L-Glutamate + L-Glutamate5-semialdehyde → 2-Oxoglutarate + Ornithine  (cytosol)

7. Carbamoyl-phosphate:L-ornithine carbamoyltransferase, EC 2.1.3.3
   Ornithine + Carbamoylphosphate → Phosphate + H+ + Citrulline  (cytosol)

8. Acetyl-CoA:L-glutamate N-acetyltransferase, EC 2.3.1.1
   Acetyl-CoA + L-Glutamate → N-Acetyl-L-glutamate + CoA + H+  (cytosol)
   Genes: SHE30552.1 or SHE90711.1

9. carbamoyl-phosphate:N2-succinyl-L-ornithine carbamoyltransferase, EC 2.1.3.11
   Carbamoylphosphate + N2-Succinyl-L-ornithine + H+ → N-Succinyl-L-citrulline + Phosphate  (cytosol)
   Genes: SHE54994.1

10. L-arginine carboxy-lyase (agmatine-forming), EC 4.1.1.19
   L-Arginine + H+ → Agmatine + CO2  (cytosol)
   Genes: SHF20184.1

11. Agmatine iminohydrolase, EC 3.5.3.12
   H2O + Agmatine → NH3 + N-Carbamoylputrescine  (cytosol)
   Genes: SHE83878.1

12. N-Carbamoylputrescine amidohydrolase, EC 3.5.1.53
   N-Carbamoylputrescine + H2O + 2 H+ → CO2 + NH3 + Putrescine  (cytosol)
   Genes: SHE83843.1

13. carboxyspermidine:NADP+ oxidoreductase, EC 1.5.1.-, 1.5.1.43
   NADPH + H+ + Putrescine + L-Aspartate4-semialdehyde ⇌ H2O + NADP + (2S)-2-amino-5-[(3-aminopropyl)amino]pentanoate  (cytosol)
   Genes: SHE73218.1

14. carboxyspermidine carboxy-lyase (spermidine-forming), EC 4.1.1.-, 4.1.1.96
   (2S)-2-amino-5-[(3-aminopropyl)amino]pentanoate + H+ → CO2 + Spermidine  (cytosol)
   Genes: SHE33524.1

15. L-Arginine amidinohydrolase, EC 3.5.3.1
   H2O + L-Arginine → Ornithine + Urea  (cytosol)
   Genes: SHE46268.1

16. N-acetyl-L-glutamate-5-semialdehyde:NADP+ 5-oxidoreductase (phosphrylating), EC 1.2.1.38
   n-acetylglutamyl-phosphate + NADPH + H+ → 2-Acetamido-5-oxopentanoate + NADP + Phosphate  (cytosol)
   Genes: SHE56015.1

Genes: SHE55179.1, SHE30552.1, SHE90711.1, SHE54994.1, SHF20184.1, SHE46268.1, SHE55952.1, SHE83843.1, SHE55026.1, SHE56015.1, SHE83878.1, SHE33524.1, SHE73218.1

Subsystem: Arginine and proline metabolism